phytyl diphosphate biosynthesis in Slackia isoflavoniconvertens
Subsystem of 572010.4 (emmamglass/ProbioticsAndWomensHealth), a genome-scale metabolic model of Slackia isoflavoniconvertens. It holds 3 reactions and 2 genes.
The model file names no subsystems; reactions are grouped by the subsystem or pathway that their identifiers have in BiGG, VMH, KEGG or MetaCyc, so a group may be only a fragment of its pathway.
Gene identifiers with a prefix, such as rva:Rvan_1004, appear to be sequence matches in KEGG and can belong to other species.

reaction | equation | compartment | EC | gene rule | PMID
rxn24354_c: RXN-7658 | NADPH + H+ + Geranylgeranyl diphosphate ⇌ Dihydrogeranylgeranyl diphosphate + NADP | cytosol | 1.3.1.- | rva:Rvan_1004 or elq:Ga0102493_111829 | -
rxn24355_c: RXN-7659 | NADPH + H+ + Dihydrogeranylgeranyl diphosphate ⇌ NADP + Tetrahydrogeranylgeranyl diphosphate | cytosol | 1.3.1.- | rva:Rvan_1004 or elq:Ga0102493_111829 | -
rxn24356_c: RXN-7660 | Tetrahydrogeranylgeranyl diphosphate + NADPH + H+ ⇌ NADP + Phytyl diphosphate | cytosol | 1.3.1.- | rva:Rvan_1004 or elq:Ga0102493_111829 | -

Genes: rva:Rvan_1004, elq:Ga0102493_111829